Pyrimidine metabolism in Pyrococcus kodakaraensis (strain ATCC BAA-918 / JCM 12380 / KOD1)
Subsystem of Path2Models BMID000000140916, a genome-scale metabolic model of Pyrococcus kodakaraensis (strain ATCC BAA-918 / JCM 12380 / KOD1). It holds 52 reactions and 61 genes.
The model assigns no subsystems; reactions are grouped by the KEGG pathway of their KEGG reaction, so a group may be only a fragment of its pathway. Arrows are two-way because the pipeline did not curate directions.

1. ATP:UMP phosphotransferase, EC 2.7.4.14, 2.7.4.22, 2.7.4.25, 2.7.4.4
   UDP + ADP ⇌ ATP + UMP(2-)  (intracellular)
   Genes: pyrH [TK0305] or cmk [TK1514] or MetaCyc_GH72_307_MONOMER or MetaCyc_GH72_1546_MONOMER

2. UMP:diphosphate phospho-alpha-D-ribosyltransferase, EC 2.4.2.9
   uracil + 5-phosphoribosyl diphosphate ⇌ diphosphate(3-) + UMP(2-)  (intracellular)
   Genes: upp [TK1287] or MetaCyc_GH72_1307_MONOMER

3. Orotidine-5'-phosphate:diphosphate phospho-alpha-D-ribosyl-transferase, EC 2.4.2.10
   orotate + 5-phosphoribosyl diphosphate ⇌ diphosphate(3-) + orotidine 5'-phosphate(3-)  (intracellular)
   Genes: pyrE [TK2138] or MetaCyc_GH72_2182_MONOMER

4. orotidine-5'-phosphate carboxy-lyase (UMP-forming), EC 4.1.1.23
   H(+) + orotidine 5'-phosphate(3-) ⇌ CO(2) + UMP(2-)  (intracellular)
   Genes: pyrF [TK2276] or MetaCyc_GH72_2328_MONOMER

5. Uridine 5'-monophosphate phosphohydrolase, EC 3.1.3.1, 3.1.3.2, 3.1.3.25, 3.1.3.31, 3.1.3.5, 3.1.4.16
   H2O + UMP(2-) ⇌ uridine + phosphate  (intracellular)
   Genes: surE [TK1137]

6. Uridine:phosphate alpha-D-ribosyltransferase, EC 2.4.2.2, 2.4.2.3
   uridine + phosphate ⇌ uracil + alpha-D-ribose 1-phosphate(2-)  (intracellular)
   Genes: udp [TK1479] or MetaCyc_GH72_1504_MONOMER

7. deoxyuridine:orthophosphate 2-deoxy-D-ribosyltransferase, EC 2.4.2.1, 2.4.2.2, 2.4.2.23, 2.4.2.4
   2'-deoxyuridine + phosphate ⇌ uracil + 2-deoxy-alpha-D-ribose 1-phosphate(2-)  (intracellular)
   Genes: TK_RS01735 [TK0352] or MetaCyc_GH72_358_MONOMER

8. thymidine:phosphate deoxy-alpha-D-ribosyltransferase, EC 2.4.2.2, 2.4.2.4
   thymidine + phosphate ⇌ thymine + 2-deoxy-alpha-D-ribose 1-phosphate(2-)  (intracellular)
   Genes: TK_RS01735 [TK0352] or MetaCyc_GH72_358_MONOMER

9. uracil hydro-lyase (adding D-ribose 5-phosphate;pseudouridine-5'-phosphate-forming), EC 3.2.-.-, 4.2.1.70
   H2O + pseudouridine 5'-phosphate(2-) ⇌ uracil + D-ribose 5-phosphate  (intracellular)
   Genes: MetaCyc_GH72_916_MONOMER

10. Cytosine aminohydrolase, EC 3.5.4.1
   H(+) + H2O + cytosine ⇌ NH4(+) + uracil  (intracellular)

11. CTP aminohydrolase, EC 3.5.4.13
   H(+) + H2O + CTP(3-) ⇌ UTP (3-) + NH4(+)  (intracellular)
   Genes: dcd [TK1414]

12. UTP:ammonia ligase (ADP-forming), EC 6.3.4.2
   2 H(+) + CTP(3-) + ADP + phosphate ⇌ UTP (3-) + NH4(+) + ATP  (intracellular)
   Genes: pyrG [TK1193]

13. dCTP aminohydrolase, EC 3.5.4.13, 3.5.4.14
   H(+) + H2O + dCTP(3-) ⇌ NH4(+) + dUTP(3-)  (intracellular)
   Genes: dcd [TK1414] or MetaCyc_GH72_1435_MONOMER

14. 2'-Deoxyuridine 5'-triphosphate:oxydized-thioredoxin 2'-oxidoreductase, EC 1.17.4.2
   thioredoxin disulfide + H2O + dUTP(3-) ⇌ UTP (3-) + thioredoxin  (intracellular)
   Genes: TK_RS11575 [TK2298]

15. 2'-Deoxyuridine 5'-diphosphate:oxidized-thioredoxin 2'-oxidoreductase, EC 1.17.4.1
   thioredoxin + UDP ⇌ thioredoxin disulfide + H2O + dUDP  (intracellular)
   Genes: TK_RS08680 [TK1736] or MetaCyc_GH72_1772_MONOMER

16. ATP:dUDP phosphotransferase, EC 2.7.4.6
   H(+) + ATP + dUDP ⇌ dUTP(3-) + ADP  (intracellular)
   Genes: ndk [TK1307] or MetaCyc_GH72_1327_MONOMER

17. dUTP nucleotidohydrolase, EC 3.6.1.19, 3.6.1.23
   H2O + dUTP(3-) ⇌ H(+) + diphosphate(3-) + dUMP  (intracellular)
   Genes: TK_RS10585 [TK2111] or MetaCyc_GH72_1435_MONOMER

18. 5,10-methylenetetrahydrofolate,NADPH:dUMP C-methyltransferase, EC 2.1.1.148
   H(+) + (6R)-5,10-methylenetetrahydrofolate + dUMP + NADPH ⇌ dTMP + NADP(+) + (6S)-5,6,7,8-tetrahydrofolate  (intracellular)
   Genes: thyX [TK0870] or MetaCyc_GH72_883_MONOMER

19. ATP:dTMP phosphotransferase, EC 2.7.4.12, 2.7.4.9
   dTDP + ADP ⇌ dTMP + ATP  (intracellular)
   Genes: tmk [TK1403] or MetaCyc_GH72_1424_MONOMER

20. Thymidylate 5'-phosphohydrolase, EC 3.1.3.35, 3.1.3.5
   H2O + dTMP ⇌ thymidine + phosphate  (intracellular)
   Genes: surE [TK1137]

21. ATP:thymidine 5'-phosphotransferase, EC 2.7.1.21
   H(+) + dTMP + ADP ⇌ ATP + thymidine  (intracellular)
   Genes: TK_RS06540 [TK1318] or MetaCyc_GH72_1338_MONOMER

22. NADPH:oxidized-thioredoxin oxidoreductase, EC 1.6.4.5, 1.8.1.9
   H(+) + thioredoxin disulfide + NADPH ⇌ thioredoxin + NADP(+)  (intracellular)
   Genes: trxB [TK2100] or MetaCyc_GH72_2142_MONOMER

23. 2'-Deoxyuridine 5'-triphosphate:oxydized-thioredoxin 2'-oxidoreductase, EC 1.17.4.2
   thioredoxin + CTP(3-) ⇌ thioredoxin disulfide + H2O + dCTP(3-)  (intracellular)
   Genes: TK_RS11575 [TK2298]

24. ATP:dCDP phosphotransferase, EC 2.7.4.6
   H(+) + ATP + dCDP ⇌ dCTP(3-) + ADP  (intracellular)
   Genes: ndk [TK1307] or MetaCyc_GH72_1327_MONOMER

25. Deoxycytidine triphosphate:DNA deoxynucleotidyltransferase (DNA-directed), EC 2.7.7.7
   diphosphate(3-) + DNA ⇌ dCTP(3-) + DNA  (intracellular)
   Genes: pol [TK0001] or priL [TK1790] or TK_RS09520 [TK1902] or TK_RS09525 [TK1903]

26. deoxythymidine triphosphate:DNA deoxynucleotidyltransferase (DNA-directed), EC 2.7.7.7
   diphosphate(3-) + DNA ⇌ dTTP(3-) + DNA  (intracellular)
   Genes: pol [TK0001] or priL [TK1790] or TK_RS09520 [TK1902] or TK_RS09525 [TK1903]

27. ATP:dTDP phosphotransferase, EC 2.7.4.6
   H(+) + dTDP + ATP ⇌ dTTP(3-) + ADP  (intracellular)
   Genes: ndk [TK1307] or MetaCyc_GH72_1327_MONOMER

28. 2'-Deoxycytidine diphosphate:oxidized-thioredoxin 2'-oxidoreductase, EC 1.17.4.1
   thioredoxin + CDP ⇌ thioredoxin disulfide + H2O + dCDP  (intracellular)
   Genes: TK_RS08680 [TK1736]

29. ATP:dCMP phosphotransferase, EC 2.7.4.14, 2.7.4.25, 2.7.4.-
   dCDP + ADP ⇌ dCMP(2-) + ATP  (intracellular)
   Genes: cmk [TK1514] or MetaCyc_GH72_1546_MONOMER

30. 2'-Deoxycytidine 5'-monophosphate phosphohydrolase, EC 3.1.3.-, 3.1.3.5
   H2O + dCMP(2-) ⇌ 2'-deoxycytidine + phosphate  (intracellular)
   Genes: surE [TK1137]

31. Deoxycytidine aminohydrolase, EC 3.5.4.14, 3.5.4.5
   H(+) + H2O + 2'-deoxycytidine ⇌ NH4(+) + 2'-deoxyuridine  (intracellular)

32. ATP:deoxyuridine 5'-phosphotransferase, EC 2.7.1.21, 2.7.1.76
   H(+) + dUMP + ADP ⇌ ATP + 2'-deoxyuridine  (intracellular)
   Genes: TK_RS06540 [TK1318] or MetaCyc_GH72_1338_MONOMER

33. dCMP aminohydrolase, EC 3.5.4.12, 3.5.4.14
   H(+) + H2O + dCMP(2-) ⇌ NH4(+) + dUMP  (intracellular)
   Genes: TK_RS11355 [TK2257] or MetaCyc_GH72_2306_MONOMER

34. ATP:dUMP phosphotransferase, EC 2.7.4.14, 2.7.4.22, 2.7.4.25, 2.7.4.4, 2.7.4.9, 2.7.4.-
   dUDP + ADP ⇌ dUMP + ATP  (intracellular)
   Genes: tmk [TK1403]

35. Cytidine aminohydrolase, EC 3.5.4.5
   H(+) + H2O + cytidine ⇌ NH4(+) + uridine  (intracellular)

36. GTP:uridine 5'-phosphotransferase, EC 2.7.1.48
   H(+) + uridine + GTP ⇌ H(+) + GDP(2-) + UMP(2-)  (intracellular)

37. GTP:cytidine 5'-phosphotransferase, EC 2.7.1.-, 2.7.1.48
   H(+) + cytidine + GTP ⇌ H(+) + GDP(2-) + CMP  (intracellular)

38. Uridine triphosphate pyrophosphohydrolase, EC 3.1.3.31, 3.1.4.1, 3.6.1.19, 3.6.1.23, 3.6.1.8, 3.6.1.9
   H(+) + diphosphate(3-) + UMP(2-) ⇌ UTP (3-) + H2O  (intracellular)
   Genes: TK_RS10585 [TK2111]

39. UTP:RNA uridylyltransferase, EC 2.7.7.48, 2.7.7.52, 2.7.7.6
   diphosphate(3-) + A 3'-phosphopolynucleotide ⇌ UTP (3-) + A 3'-phosphopolynucleotide  (intracellular)
   Genes: TK_RS03045 [TK0616] or TK_RS04445 [TK0901] or rpoA2 [TK1081] or TK_RS05315 [TK1082] or TK_RS05320 [TK1083] or TK_RS05325 [TK1084] or TK_RS05745 [TK1167] or TK_RS07470 [TK1498] or TK_RS07480 [TK1499] or TK_RS07505 [TK1503] or spt4 [TK1698] or TK_RS08485 [TK1699] or TK_RS02630 [TK0533]

40. CTP:RNA cytidylyltransferase (DNA-directed), EC 2.7.7.48, 2.7.7.6
   A 3'-phosphopolynucleotide + CTP(3-) ⇌ diphosphate(3-) + A 3'-phosphopolynucleotide  (intracellular)
   Genes: TK_RS03045 [TK0616] or TK_RS04445 [TK0901] or rpoA2 [TK1081] or TK_RS05315 [TK1082] or TK_RS05320 [TK1083] or TK_RS05325 [TK1084] or TK_RS05745 [TK1167] or TK_RS07470 [TK1498] or TK_RS07480 [TK1499] or TK_RS07505 [TK1503] or spt4 [TK1698] or TK_RS08485 [TK1699] or TK_RS02630 [TK0533]

41. ATP:UDP phosphotransferase, EC 2.7.4.6
   H(+) + UDP + ATP ⇌ UTP (3-) + ADP  (intracellular)
   Genes: ndk [TK1307]

42. UTP:L-glutamine amido-ligase (ADP-forming), EC 6.3.4.2
   2 H(+) + CTP(3-) + ADP + L-glutamate + phosphate ⇌ UTP (3-) + H2O + ATP + L-glutamine zwitterion  (intracellular)
   Genes: pyrG [TK1193] or MetaCyc_GH72_1209_MONOMER

43. hydrogen-carbonate:L-glutamine amido-ligase (ADP-forming, carbamate-phosphorylating), EC 6.3.5.5
   H2O + 2 ATP + L-glutamine zwitterion + bicarbonate ⇌ 2 H(+) + carbamoyl phosphate(2-) + 2 ADP + L-glutamate + phosphate  (intracellular)

44. carbamoyl-phosphate:L-aspartate carbamoyltransferase, EC 2.1.3.2
   H(+) + N-carbamoyl-L-aspartate(2-) + phosphate ⇌ carbamoyl phosphate(2-) + L-aspartate(1-)  (intracellular)
   Genes: pyrI [TK2195] or pyrB [TK2196] or MetaCyc_GH72_2241_MONOMER or MetaCyc_GH72_2242_MONOMER

45. dCDP nucleotidohydrolase, EC 3.6.1.12, 3.6.1.15, 3.6.1.19, 3.6.1.6, 3.6.1.9
   H2O + dCDP ⇌ H(+) + dCMP(2-) + phosphate  (intracellular)
   Genes: cmk [TK1514]

46. (S)-dihydroorotate:fumarate oxidoreductase, EC 1.3.98.1
   orotate + succinate(2-) ⇌ (S)-dihydroorotate + fumarate(2-)  (intracellular)
   Genes: TK_RS11375 [TK2260]

47. (S)-dihydroorotate amidohydrolase, EC 3.5.2.3
   H2O + (S)-dihydroorotate ⇌ H(+) + N-carbamoyl-L-aspartate(2-)  (intracellular)
   Genes: TK_RS09035 [TK1805] or MetaCyc_GH72_1842_MONOMER

48. (S)-dihydroorotate:quinone oxidoreductase, EC 1.3.5.2
   orotate + a quinol ⇌ a quinone + (S)-dihydroorotate  (intracellular)
   Genes: TK_RS11375 [TK2260]

49. (S)-dihydroorotate:NAD+ oxidoreductase, EC 1.3.1.14, 1.3.3.2, 1.3.99.11
   H(+) + NADH(2-) + orotate ⇌ (S)-dihydroorotate + NAD(+)  (intracellular)
   Genes: TK_RS11375 [TK2260] or MetaCyc_GH72_2310_MONOMER

50. ATP:CDP phosphotransferase, EC 2.7.4.3, 2.7.4.6
   H(+) + CDP + ATP ⇌ CTP(3-) + ADP  (intracellular)
   Genes: ndk [TK1307] or MetaCyc_GH72_1327_MONOMER

51. ATP:CMP phosphotransferase, EC 2.7.4.14, 2.7.4.25, 2.7.4.3
   CDP + ADP ⇌ ATP + CMP  (intracellular)
   Genes: cmk [TK1514] or MetaCyc_GH72_1546_MONOMER

52. Cytidine-5'-monophosphate phosphohydrolase, EC 3.1.3.1, 3.1.3.2, 3.1.3.5
   H2O + CMP ⇌ cytidine + phosphate  (intracellular)
   Genes: surE [TK1137]

Genes: TK_RS08680, MetaCyc_GH72_1772_MONOMER, pyrH, cmk, MetaCyc_GH72_307_MONOMER, MetaCyc_GH72_1546_MONOMER, thyX, MetaCyc_GH72_883_MONOMER, pyrI, pyrB, MetaCyc_GH72_2241_MONOMER, MetaCyc_GH72_2242_MONOMER, TK_RS09035, MetaCyc_GH72_1842_MONOMER, TK_RS11375, pyrE, MetaCyc_GH72_2182_MONOMER, TK_RS03045, TK_RS04445, rpoA2, TK_RS05315, TK_RS05320, TK_RS05325, TK_RS05745, TK_RS07470, TK_RS07480, TK_RS07505, spt4, TK_RS08485, TK_RS02630, ndk, dcd, pyrG, MetaCyc_GH72_1209_MONOMER, upp, MetaCyc_GH72_1307_MONOMER, surE, udp, MetaCyc_GH72_1504_MONOMER, MetaCyc_GH72_1327_MONOMER, trxB, MetaCyc_GH72_2142_MONOMER, TK_RS11575, MetaCyc_GH72_1435_MONOMER, pol, priL, TK_RS09520, TK_RS09525, TK_RS11355, MetaCyc_GH72_2306_MONOMER, tmk, TK_RS06540, MetaCyc_GH72_1338_MONOMER, TK_RS01735, MetaCyc_GH72_358_MONOMER, MetaCyc_GH72_1424_MONOMER, pyrF, MetaCyc_GH72_2328_MONOMER, TK_RS10585, MetaCyc_GH72_2310_MONOMER, MetaCyc_GH72_916_MONOMER